De Novo Triacylglycerol Biosynthesis TG(20:0/18:3(9Z,12Z,15Z)/24:0) (PW170902)

Organism: Rattus norvegicus
Category: Metabolic
Propagated by homology from PW020217

Description:
A triglyceride (TG, triacylglycerol, TAG, or triacylglyceride) is an ester derived from glycerol and three fatty acids. Triglycerides are the main constituents of body fat in humans and other animals, as well as vegetable fat. They are also present in the blood to enable the bidirectional transference of adipose fat and blood glucose from the liver, and are a major component of human skin oils. (Wikipedia) De novo biosynthesis of triglycerides is also known as the phosphatidic acid pathway, and it is mainly associated with the liver and adipose tissue. All membrane-localized enzymes are coloured dark green in the image. First, dihydroxyacetone phosphate (or glycerone phosphate) from glycolysis is used by the cytosolic enzyme glycerol-3-phosphate dehydrogenase [NAD(+)] to synthesize sn-glycerol 3-phosphate. Second, the mitochondrial outer membrane enzyme glycerol-3-phosphate acyltransferase esterifies an acyl-group to the sn-1 position of sn-glycerol 3-phosphate to form 1-acyl-sn-glycerol 3-phosphate (lysophosphatidic acid or LPA). The next three steps are localized to the endoplasmic reticulum membrane. The enzyme 1-acyl-sn-glycerol-3-phosphate acyltransferase converts LPA into phosphatidic acid (1,2-diacyl-sn-glycerol 3-phosphate) by esterifying an acyl-group to the sn-2 position of the glycerol backbone. Next, magnesium-dependent phosphatidate phosphatase catalyzes the conversion of phosphatidic acid into diacylglycerol. Last, the enzyme diacylglycerol O-acyltransferase synthesizes triacylglycerol from diacylglycerol and a fatty acyl-CoA.

Reactions among these elements:
1. Dihydroxyacetone phosphate + NADH => Glycerol 3-phosphate + NAD; catalyst: Glycerol-3-phosphate dehydrogenase [NAD(+)], cytoplasmic
2. Eicosanoyl-CoA + Glycerol 3-phosphate => Coenzyme A + LysoPA(20:0/0:0); catalyst: Glycerol-3-phosphate acyltransferase (Gpat2)
3. LysoPA(20:0/0:0) + α-Linolenoyl-CoA => Coenzyme A + PA(20:0/18:3(9Z,12Z,15Z)); catalyst: 1-Acyl-sn-glycerol-3-phosphate acyltransferase
4. PA(20:0/18:3(9Z,12Z,15Z)) + Water => DG(20:0/18:3(9Z,12Z,15Z)/0:0) + Phosphate; catalyst: Phosphatidate phosphatase
5. DG(20:0/18:3(9Z,12Z,15Z)/0:0) + Tetracosanoyl-CoA   => TG(20:0/18:3(9Z,12Z,15Z)/24:0) + Coenzyme A; catalyst: Diacylglycerol O-acyltransferase

Proteins:
Glycerol-3-phosphate dehydrogenase [NAD(+)], cytoplasmic (Gpd1, Q5I0F4)

Metabolites:
Coenzyme A; DG(20:0/18:3(9Z,12Z,15Z)/0:0); Dihydroxyacetone phosphate; Eicosanoyl-CoA; Glycerol 3-phosphate; Hydrogen Ion; LysoPA(20:0/0:0); NAD; NADH; PA(20:0/18:3(9Z,12Z,15Z)); Phosphate; Tetracosanoyl-CoA  ; TG(20:0/18:3(9Z,12Z,15Z)/24:0); Water; α-Linolenoyl-CoA